Gut microbiome atlas model msp_0127: D-Glutamine and D-glutamate metabolism
Organism: Ruminococcus sp. CAG:353 & sp. 2789STDY5834938 (metagenomic species pangenome msp_0127)
3 reactions.
The model file names no subsystems; reactions are grouped by the subsystem or pathway that their identifiers have in BiGG, VMH, KEGG or MetaCyc, so a group may be only a fragment of its pathway.

reaction | equation | compartment | EC | gene rule | PMID
L-Glutamate racemase | L-Glutamate <=> D-Glutamate | cytosol | 5.1.1.3 | - | -
UDP-N-acetylmuramoyl-L-alanine:D-glutamate ligase(ADP-forming) | ATP + D-Glutamate + UDP-N-acetylmuramoyl-L-alanine => ADP + Phosphate + H+ + UDP-N-acetylmuramoyl-L-alanyl-D-glutamate | cytosol | 6.3.2.9 | - | -
UDP-N-acetylmuramate:L-alanine ligase (ADP-forming) | ATP + L-Alanine + UDP-MurNAc => ADP + Phosphate + H+ + UDP-N-acetylmuramoyl-L-alanine | cytosol | 6.3.2.8 | - | -